Apolipoprotein A-V (gene APOA5, UniProt Q6Q788, HMDBP10986, locus 11q23); also called Apo-AV, ApoA-V, Apolipoprotein A5, Regeneration-associated protein 3 (part 32 of 46)

Organism: Homo sapiens

Associated metabolites
TG(20:4(5Z,8Z,11Z,14Z)/15:0/22:5(4Z,7Z,10Z,13Z,16Z)) (PMID 22718631); TG(20:4(5Z,8Z,11Z,14Z)/15:0/18:3(9Z,12Z,15Z)) (PMID 22718631); TG(20:4(5Z,8Z,11Z,14Z)/15:0/18:4(6Z,9Z,12Z,15Z)) (PMID 22718631); TG(20:4(5Z,8Z,11Z,14Z)/15:0/20:4(8Z,11Z,14Z,17Z)) (PMID 22718631); TG(20:4(5Z,8Z,11Z,14Z)/15:0/20:5(5Z,8Z,11Z,14Z,17Z)) (PMID 22718631); TG(20:4(5Z,8Z,11Z,14Z)/15:0/22:5(7Z,10Z,13Z,16Z,19Z)) (PMID 22718631); TG(20:4(5Z,8Z,11Z,14Z)/15:0/22:6(4Z,7Z,10Z,13Z,16Z,19Z)) (PMID 22718631); TG(20:4(5Z,8Z,11Z,14Z)/15:0/O-18:0) (PMID 22718631); TG(20:4(5Z,8Z,11Z,14Z)/16:0/20:4(5Z,8Z,11Z,14Z)) (PMID 22718631); TG(20:4(5Z,8Z,11Z,14Z)/16:0/22:2(13Z,16Z)) (PMID 22718631); TG(20:4(5Z,8Z,11Z,14Z)/16:0/22:4(7Z,10Z,13Z,16Z)) (PMID 22718631); TG(20:4(5Z,8Z,11Z,14Z)/16:0/22:5(4Z,7Z,10Z,13Z,16Z)) (PMID 22718631); TG(20:4(5Z,8Z,11Z,14Z)/16:0/18:4(6Z,9Z,12Z,15Z)) (PMID 22718631); TG(20:4(5Z,8Z,11Z,14Z)/16:0/20:4(8Z,11Z,14Z,17Z)) (PMID 22718631); TG(20:4(5Z,8Z,11Z,14Z)/16:0/20:5(5Z,8Z,11Z,14Z,17Z)) (PMID 22718631); TG(20:4(5Z,8Z,11Z,14Z)/16:0/22:5(7Z,10Z,13Z,16Z,19Z)) (PMID 22718631); TG(20:4(5Z,8Z,11Z,14Z)/16:0/O-18:0) (PMID 22718631); TG(20:4(5Z,8Z,11Z,14Z)/18:0/20:4(5Z,8Z,11Z,14Z)) (PMID 22718631); TG(20:4(5Z,8Z,11Z,14Z)/18:0/22:2(13Z,16Z)) (PMID 22718631); TG(20:4(5Z,8Z,11Z,14Z)/18:0/22:4(7Z,10Z,13Z,16Z)) (PMID 22718631); TG(20:4(5Z,8Z,11Z,14Z)/18:0/22:5(4Z,7Z,10Z,13Z,16Z)) (PMID 22718631); TG(20:4(5Z,8Z,11Z,14Z)/18:0/18:4(6Z,9Z,12Z,15Z)) (PMID 22718631); TG(20:4(5Z,8Z,11Z,14Z)/18:0/20:4(8Z,11Z,14Z,17Z)) (PMID 22718631); TG(20:4(5Z,8Z,11Z,14Z)/18:0/20:5(5Z,8Z,11Z,14Z,17Z)) (PMID 22718631); TG(20:4(5Z,8Z,11Z,14Z)/18:0/22:5(7Z,10Z,13Z,16Z,19Z)) (PMID 22718631); TG(20:4(5Z,8Z,11Z,14Z)/18:0/22:6(4Z,7Z,10Z,13Z,16Z,19Z)) (PMID 22718631); TG(20:4(5Z,8Z,11Z,14Z)/18:0/O-18:0) (PMID 22718631); TG(20:4(5Z,8Z,11Z,14Z)/20:0/20:4(5Z,8Z,11Z,14Z)) (PMID 22718631); TG(20:4(5Z,8Z,11Z,14Z)/20:0/22:2(13Z,16Z)) (PMID 22718631); TG(20:4(5Z,8Z,11Z,14Z)/20:0/22:4(7Z,10Z,13Z,16Z)) (PMID 22718631); TG(20:4(5Z,8Z,11Z,14Z)/20:0/22:5(4Z,7Z,10Z,13Z,16Z)) (PMID 22718631); TG(20:4(5Z,8Z,11Z,14Z)/20:0/18:3(9Z,12Z,15Z)) (PMID 22718631); TG(20:4(5Z,8Z,11Z,14Z)/20:0/18:4(6Z,9Z,12Z,15Z)) (PMID 22718631); TG(20:4(5Z,8Z,11Z,14Z)/20:0/20:4(8Z,11Z,14Z,17Z)) (PMID 22718631); TG(20:4(5Z,8Z,11Z,14Z)/20:0/20:5(5Z,8Z,11Z,14Z,17Z)) (PMID 22718631); TG(20:4(5Z,8Z,11Z,14Z)/20:0/22:5(7Z,10Z,13Z,16Z,19Z)) (PMID 22718631); TG(20:4(5Z,8Z,11Z,14Z)/20:0/22:6(4Z,7Z,10Z,13Z,16Z,19Z)) (PMID 22718631); TG(20:4(5Z,8Z,11Z,14Z)/20:0/O-18:0) (PMID 22718631); TG(20:4(5Z,8Z,11Z,14Z)/22:0/20:4(5Z,8Z,11Z,14Z)) (PMID 22718631); TG(20:4(5Z,8Z,11Z,14Z)/22:0/22:2(13Z,16Z)) (PMID 22718631); TG(20:4(5Z,8Z,11Z,14Z)/22:0/22:4(7Z,10Z,13Z,16Z)) (PMID 22718631); TG(20:4(5Z,8Z,11Z,14Z)/22:0/22:5(4Z,7Z,10Z,13Z,16Z)) (PMID 22718631); TG(20:4(5Z,8Z,11Z,14Z)/22:0/18:3(9Z,12Z,15Z)) (PMID 22718631); TG(20:4(5Z,8Z,11Z,14Z)/22:0/18:4(6Z,9Z,12Z,15Z)) (PMID 22718631); TG(20:4(5Z,8Z,11Z,14Z)/22:0/20:4(8Z,11Z,14Z,17Z)) (PMID 22718631); TG(20:4(5Z,8Z,11Z,14Z)/22:0/20:5(5Z,8Z,11Z,14Z,17Z)) (PMID 22718631); TG(20:4(5Z,8Z,11Z,14Z)/22:0/22:5(7Z,10Z,13Z,16Z,19Z)) (PMID 22718631); TG(20:4(5Z,8Z,11Z,14Z)/22:0/22:6(4Z,7Z,10Z,13Z,16Z,19Z)) (PMID 22718631); TG(20:4(5Z,8Z,11Z,14Z)/22:0/O-18:0) (PMID 22718631); TG(20:4(5Z,8Z,11Z,14Z)/24:0/20:4(5Z,8Z,11Z,14Z)) (PMID 22718631); TG(20:4(5Z,8Z,11Z,14Z)/24:0/22:2(13Z,16Z)) (PMID 22718631); TG(20:4(5Z,8Z,11Z,14Z)/24:0/22:4(7Z,10Z,13Z,16Z)) (PMID 22718631); TG(20:4(5Z,8Z,11Z,14Z)/24:0/22:5(4Z,7Z,10Z,13Z,16Z)) (PMID 22718631); TG(20:4(5Z,8Z,11Z,14Z)/24:0/18:3(9Z,12Z,15Z)) (PMID 22718631); TG(20:4(5Z,8Z,11Z,14Z)/24:0/18:4(6Z,9Z,12Z,15Z)) (PMID 22718631); TG(20:4(5Z,8Z,11Z,14Z)/24:0/20:4(8Z,11Z,14Z,17Z)) (PMID 22718631); TG(20:4(5Z,8Z,11Z,14Z)/24:0/20:5(5Z,8Z,11Z,14Z,17Z)) (PMID 22718631); TG(20:4(5Z,8Z,11Z,14Z)/24:0/22:5(7Z,10Z,13Z,16Z,19Z)) (PMID 22718631); TG(20:4(5Z,8Z,11Z,14Z)/24:0/22:6(4Z,7Z,10Z,13Z,16Z,19Z)) (PMID 22718631); TG(20:4(5Z,8Z,11Z,14Z)/24:0/O-18:0) (PMID 22718631); TG(20:4(5Z,8Z,11Z,14Z)/14:1(9Z)/20:4(5Z,8Z,11Z,14Z)) (PMID 22718631); TG(20:4(5Z,8Z,11Z,14Z)/14:1(9Z)/22:2(13Z,16Z)) (PMID 22718631); TG(20:4(5Z,8Z,11Z,14Z)/14:1(9Z)/22:4(7Z,10Z,13Z,16Z)) (PMID 22718631); TG(20:4(5Z,8Z,11Z,14Z)/14:1(9Z)/22:5(4Z,7Z,10Z,13Z,16Z)) (PMID 22718631); TG(20:4(5Z,8Z,11Z,14Z)/14:1(9Z)/18:3(9Z,12Z,15Z)) (PMID 22718631); TG(20:4(5Z,8Z,11Z,14Z)/14:1(9Z)/18:4(6Z,9Z,12Z,15Z)) (PMID 22718631); TG(20:4(5Z,8Z,11Z,14Z)/14:1(9Z)/20:4(8Z,11Z,14Z,17Z)) (PMID 22718631); TG(20:4(5Z,8Z,11Z,14Z)/14:1(9Z)/20:5(5Z,8Z,11Z,14Z,17Z)) (PMID 22718631); TG(20:4(5Z,8Z,11Z,14Z)/14:1(9Z)/22:5(7Z,10Z,13Z,16Z,19Z)) (PMID 22718631); TG(20:4(5Z,8Z,11Z,14Z)/14:1(9Z)/22:6(4Z,7Z,10Z,13Z,16Z,19Z)) (PMID 22718631); TG(20:4(5Z,8Z,11Z,14Z)/14:1(9Z)/O-18:0) (PMID 22718631); TG(20:4(5Z,8Z,11Z,14Z)/16:1(9Z)/20:4(5Z,8Z,11Z,14Z)) (PMID 22718631); TG(20:4(5Z,8Z,11Z,14Z)/16:1(9Z)/22:2(13Z,16Z)) (PMID 22718631); TG(20:4(5Z,8Z,11Z,14Z)/16:1(9Z)/22:4(7Z,10Z,13Z,16Z)) (PMID 22718631); TG(20:4(5Z,8Z,11Z,14Z)/16:1(9Z)/22:5(4Z,7Z,10Z,13Z,16Z)) (PMID 22718631); TG(20:4(5Z,8Z,11Z,14Z)/16:1(9Z)/18:3(9Z,12Z,15Z)) (PMID 22718631); TG(20:4(5Z,8Z,11Z,14Z)/16:1(9Z)/18:4(6Z,9Z,12Z,15Z)) (PMID 22718631); TG(20:4(5Z,8Z,11Z,14Z)/16:1(9Z)/20:4(8Z,11Z,14Z,17Z)) (PMID 22718631); TG(20:4(5Z,8Z,11Z,14Z)/16:1(9Z)/20:5(5Z,8Z,11Z,14Z,17Z)) (PMID 22718631); TG(20:4(5Z,8Z,11Z,14Z)/16:1(9Z)/22:5(7Z,10Z,13Z,16Z,19Z)) (PMID 22718631); TG(20:4(5Z,8Z,11Z,14Z)/16:1(9Z)/22:6(4Z,7Z,10Z,13Z,16Z,19Z)) (PMID 22718631); TG(20:4(5Z,8Z,11Z,14Z)/16:1(9Z)/O-18:0) (PMID 22718631); TG(20:4(5Z,8Z,11Z,14Z)/18:1(11Z)/22:2(13Z,16Z)) (PMID 22718631); TG(20:4(5Z,8Z,11Z,14Z)/18:1(11Z)/22:4(7Z,10Z,13Z,16Z)) (PMID 22718631); TG(20:4(5Z,8Z,11Z,14Z)/18:1(11Z)/22:5(4Z,7Z,10Z,13Z,16Z)) (PMID 22718631); TG(20:4(5Z,8Z,11Z,14Z)/18:1(11Z)/18:3(9Z,12Z,15Z)) (PMID 22718631); TG(20:4(5Z,8Z,11Z,14Z)/18:1(11Z)/18:4(6Z,9Z,12Z,15Z)) (PMID 22718631); TG(20:4(5Z,8Z,11Z,14Z)/18:1(11Z)/20:4(8Z,11Z,14Z,17Z)) (PMID 22718631); TG(20:4(5Z,8Z,11Z,14Z)/18:1(11Z)/20:5(5Z,8Z,11Z,14Z,17Z)) (PMID 22718631); TG(20:4(5Z,8Z,11Z,14Z)/18:1(11Z)/22:5(7Z,10Z,13Z,16Z,19Z)) (PMID 22718631); TG(20:4(5Z,8Z,11Z,14Z)/18:1(11Z)/22:6(4Z,7Z,10Z,13Z,16Z,19Z)) (PMID 22718631); TG(20:4(5Z,8Z,11Z,14Z)/18:1(11Z)/O-18:0) (PMID 22718631); TG(20:4(5Z,8Z,11Z,14Z)/18:1(9Z)/20:4(5Z,8Z,11Z,14Z)) (PMID 22718631); TG(20:4(5Z,8Z,11Z,14Z)/18:1(9Z)/22:2(13Z,16Z)) (PMID 22718631); TG(20:4(5Z,8Z,11Z,14Z)/18:1(9Z)/22:4(7Z,10Z,13Z,16Z)) (PMID 22718631); TG(20:4(5Z,8Z,11Z,14Z)/18:1(9Z)/22:5(4Z,7Z,10Z,13Z,16Z)) (PMID 22718631); TG(20:4(5Z,8Z,11Z,14Z)/18:1(9Z)/18:4(6Z,9Z,12Z,15Z)) (PMID 22718631); TG(20:4(5Z,8Z,11Z,14Z)/18:1(9Z)/20:4(8Z,11Z,14Z,17Z)) (PMID 22718631); TG(20:4(5Z,8Z,11Z,14Z)/18:1(9Z)/O-18:0) (PMID 22718631); TG(20:4(5Z,8Z,11Z,14Z)/20:1(11Z)/20:4(5Z,8Z,11Z,14Z)) (PMID 22718631); TG(20:4(5Z,8Z,11Z,14Z)/20:1(11Z)/22:2(13Z,16Z)) (PMID 22718631); TG(20:4(5Z,8Z,11Z,14Z)/20:1(11Z)/22:4(7Z,10Z,13Z,16Z)) (PMID 22718631); TG(20:4(5Z,8Z,11Z,14Z)/20:1(11Z)/22:5(4Z,7Z,10Z,13Z,16Z)) (PMID 22718631); TG(20:4(5Z,8Z,11Z,14Z)/20:1(11Z)/18:3(9Z,12Z,15Z)) (PMID 22718631); TG(20:4(5Z,8Z,11Z,14Z)/20:1(11Z)/18:4(6Z,9Z,12Z,15Z)) (PMID 22718631); TG(20:4(5Z,8Z,11Z,14Z)/20:1(11Z)/20:4(8Z,11Z,14Z,17Z)) (PMID 22718631); TG(20:4(5Z,8Z,11Z,14Z)/20:1(11Z)/20:5(5Z,8Z,11Z,14Z,17Z)) (PMID 22718631); TG(20:4(5Z,8Z,11Z,14Z)/20:1(11Z)/22:5(7Z,10Z,13Z,16Z,19Z)) (PMID 22718631); TG(20:4(5Z,8Z,11Z,14Z)/20:1(11Z)/22:6(4Z,7Z,10Z,13Z,16Z,19Z)) (PMID 22718631); TG(20:4(5Z,8Z,11Z,14Z)/20:1(11Z)/O-18:0) (PMID 22718631); TG(20:4(5Z,8Z,11Z,14Z)/20:3(5Z,8Z,11Z)/20:4(5Z,8Z,11Z,14Z)) (PMID 22718631); TG(20:4(5Z,8Z,11Z,14Z)/20:3(5Z,8Z,11Z)/22:2(13Z,16Z)) (PMID 22718631); TG(20:4(5Z,8Z,11Z,14Z)/20:3(5Z,8Z,11Z)/22:4(7Z,10Z,13Z,16Z)) (PMID 22718631); TG(20:4(5Z,8Z,11Z,14Z)/20:3(5Z,8Z,11Z)/22:5(4Z,7Z,10Z,13Z,16Z)) (PMID 22718631); TG(20:4(5Z,8Z,11Z,14Z)/20:3(5Z,8Z,11Z)/18:3(9Z,12Z,15Z)) (PMID 22718631); TG(20:4(5Z,8Z,11Z,14Z)/20:3(5Z,8Z,11Z)/18:4(6Z,9Z,12Z,15Z)) (PMID 22718631); TG(20:4(5Z,8Z,11Z,14Z)/20:3(5Z,8Z,11Z)/20:4(8Z,11Z,14Z,17Z)) (PMID 22718631); TG(20:4(5Z,8Z,11Z,14Z)/20:3(5Z,8Z,11Z)/20:5(5Z,8Z,11Z,14Z,17Z)) (PMID 22718631); TG(20:4(5Z,8Z,11Z,14Z)/20:3(5Z,8Z,11Z)/22:5(7Z,10Z,13Z,16Z,19Z)) (PMID 22718631); TG(20:4(5Z,8Z,11Z,14Z)/20:3(5Z,8Z,11Z)/22:6(4Z,7Z,10Z,13Z,16Z,19Z)) (PMID 22718631); TG(20:4(5Z,8Z,11Z,14Z)/20:3(5Z,8Z,11Z)/O-18:0) (PMID 22718631); TG(20:4(5Z,8Z,11Z,14Z)/22:1(13Z)/20:4(5Z,8Z,11Z,14Z)) (PMID 22718631); TG(20:4(5Z,8Z,11Z,14Z)/22:1(13Z)/22:2(13Z,16Z)) (PMID 22718631); TG(20:4(5Z,8Z,11Z,14Z)/22:1(13Z)/22:4(7Z,10Z,13Z,16Z)) (PMID 22718631); TG(20:4(5Z,8Z,11Z,14Z)/22:1(13Z)/22:5(4Z,7Z,10Z,13Z,16Z)) (PMID 22718631); TG(20:4(5Z,8Z,11Z,14Z)/22:1(13Z)/18:3(9Z,12Z,15Z)) (PMID 22718631); TG(20:4(5Z,8Z,11Z,14Z)/22:1(13Z)/18:4(6Z,9Z,12Z,15Z)) (PMID 22718631); TG(20:4(5Z,8Z,11Z,14Z)/22:1(13Z)/20:4(8Z,11Z,14Z,17Z)) (PMID 22718631); TG(20:4(5Z,8Z,11Z,14Z)/22:1(13Z)/20:5(5Z,8Z,11Z,14Z,17Z)) (PMID 22718631); TG(20:4(5Z,8Z,11Z,14Z)/22:1(13Z)/22:5(7Z,10Z,13Z,16Z,19Z)) (PMID 22718631); TG(20:4(5Z,8Z,11Z,14Z)/22:1(13Z)/22:6(4Z,7Z,10Z,13Z,16Z,19Z)) (PMID 22718631); TG(20:4(5Z,8Z,11Z,14Z)/22:1(13Z)/O-18:0) (PMID 22718631); TG(20:4(5Z,8Z,11Z,14Z)/24:1(15Z)/20:4(5Z,8Z,11Z,14Z)) (PMID 22718631); TG(20:4(5Z,8Z,11Z,14Z)/24:1(15Z)/22:2(13Z,16Z)) (PMID 22718631); TG(20:4(5Z,8Z,11Z,14Z)/24:1(15Z)/22:4(7Z,10Z,13Z,16Z)) (PMID 22718631); TG(20:4(5Z,8Z,11Z,14Z)/24:1(15Z)/22:5(4Z,7Z,10Z,13Z,16Z)) (PMID 22718631); TG(20:4(5Z,8Z,11Z,14Z)/24:1(15Z)/18:3(9Z,12Z,15Z)) (PMID 22718631); TG(20:4(5Z,8Z,11Z,14Z)/24:1(15Z)/18:4(6Z,9Z,12Z,15Z)) (PMID 22718631); TG(20:4(5Z,8Z,11Z,14Z)/24:1(15Z)/20:4(8Z,11Z,14Z,17Z)) (PMID 22718631); TG(20:4(5Z,8Z,11Z,14Z)/24:1(15Z)/20:5(5Z,8Z,11Z,14Z,17Z)) (PMID 22718631); TG(20:4(5Z,8Z,11Z,14Z)/24:1(15Z)/22:5(7Z,10Z,13Z,16Z,19Z)) (PMID 22718631); TG(20:4(5Z,8Z,11Z,14Z)/24:1(15Z)/22:6(4Z,7Z,10Z,13Z,16Z,19Z)) (PMID 22718631); TG(20:4(5Z,8Z,11Z,14Z)/24:1(15Z)/O-18:0) (PMID 22718631); TG(20:4(5Z,8Z,11Z,14Z)/18:2(9Z,12Z)/20:4(5Z,8Z,11Z,14Z)) (PMID 22718631); TG(20:4(5Z,8Z,11Z,14Z)/18:2(9Z,12Z)/22:2(13Z,16Z)) (PMID 22718631); TG(20:4(5Z,8Z,11Z,14Z)/18:2(9Z,12Z)/22:4(7Z,10Z,13Z,16Z)) (PMID 22718631); TG(20:4(5Z,8Z,11Z,14Z)/18:2(9Z,12Z)/22:5(4Z,7Z,10Z,13Z,16Z)) (PMID 22718631); TG(20:4(5Z,8Z,11Z,14Z)/18:2(9Z,12Z)/18:4(6Z,9Z,12Z,15Z)) (PMID 22718631); TG(20:4(5Z,8Z,11Z,14Z)/18:2(9Z,12Z)/20:4(8Z,11Z,14Z,17Z)) (PMID 22718631); TG(20:4(5Z,8Z,11Z,14Z)/18:2(9Z,12Z)/O-18:0) (PMID 22718631); TG(20:4(5Z,8Z,11Z,14Z)/18:3(6Z,9Z,12Z)/20:4(5Z,8Z,11Z,14Z)) (PMID 22718631); TG(20:4(5Z,8Z,11Z,14Z)/18:3(6Z,9Z,12Z)/22:2(13Z,16Z)) (PMID 22718631); TG(20:4(5Z,8Z,11Z,14Z)/18:3(6Z,9Z,12Z)/22:4(7Z,10Z,13Z,16Z)) (PMID 22718631); TG(20:4(5Z,8Z,11Z,14Z)/18:3(6Z,9Z,12Z)/22:5(4Z,7Z,10Z,13Z,16Z)) (PMID 22718631); TG(20:4(5Z,8Z,11Z,14Z)/18:3(6Z,9Z,12Z)/18:3(9Z,12Z,15Z)) (PMID 22718631); TG(20:4(5Z,8Z,11Z,14Z)/18:3(6Z,9Z,12Z)/18:4(6Z,9Z,12Z,15Z)) (PMID 22718631); TG(20:4(5Z,8Z,11Z,14Z)/18:3(6Z,9Z,12Z)/20:4(8Z,11Z,14Z,17Z)) (PMID 22718631); TG(20:4(5Z,8Z,11Z,14Z)/18:3(6Z,9Z,12Z)/20:5(5Z,8Z,11Z,14Z,17Z)) (PMID 22718631); TG(20:4(5Z,8Z,11Z,14Z)/18:3(6Z,9Z,12Z)/22:5(7Z,10Z,13Z,16Z,19Z)) (PMID 22718631); TG(20:4(5Z,8Z,11Z,14Z)/18:3(6Z,9Z,12Z)/22:6(4Z,7Z,10Z,13Z,16Z,19Z)) (PMID 22718631); TG(20:4(5Z,8Z,11Z,14Z)/18:3(6Z,9Z,12Z)/O-18:0) (PMID 22718631); TG(20:4(5Z,8Z,11Z,14Z)/20:2n6/20:4(5Z,8Z,11Z,14Z)) (PMID 22718631); TG(20:4(5Z,8Z,11Z,14Z)/20:2n6/22:2(13Z,16Z)) (PMID 22718631); TG(20:4(5Z,8Z,11Z,14Z)/20:2n6/22:4(7Z,10Z,13Z,16Z)) (PMID 22718631); TG(20:4(5Z,8Z,11Z,14Z)/20:2n6/22:5(4Z,7Z,10Z,13Z,16Z)) (PMID 22718631); TG(20:4(5Z,8Z,11Z,14Z)/20:2n6/18:3(9Z,12Z,15Z)) (PMID 22718631); TG(20:4(5Z,8Z,11Z,14Z)/20:2n6/18:4(6Z,9Z,12Z,15Z)) (PMID 22718631); TG(20:4(5Z,8Z,11Z,14Z)/20:2n6/20:4(8Z,11Z,14Z,17Z)) (PMID 22718631); TG(20:4(5Z,8Z,11Z,14Z)/20:2n6/20:5(5Z,8Z,11Z,14Z,17Z)) (PMID 22718631); TG(20:4(5Z,8Z,11Z,14Z)/20:2n6/22:5(7Z,10Z,13Z,16Z,19Z)) (PMID 22718631); TG(20:4(5Z,8Z,11Z,14Z)/20:2n6/22:6(4Z,7Z,10Z,13Z,16Z,19Z)) (PMID 22718631); TG(20:4(5Z,8Z,11Z,14Z)/20:2n6/O-18:0) (PMID 22718631); TG(20:4(5Z,8Z,11Z,14Z)/20:3n6/20:4(5Z,8Z,11Z,14Z)) (PMID 22718631); TG(20:4(5Z,8Z,11Z,14Z)/20:3n6/22:2(13Z,16Z)) (PMID 22718631); TG(20:4(5Z,8Z,11Z,14Z)/20:3n6/22:4(7Z,10Z,13Z,16Z)) (PMID 22718631); TG(20:4(5Z,8Z,11Z,14Z)/20:3n6/22:5(4Z,7Z,10Z,13Z,16Z)) (PMID 22718631); TG(20:4(5Z,8Z,11Z,14Z)/20:3n6/18:3(9Z,12Z,15Z)) (PMID 22718631); TG(20:4(5Z,8Z,11Z,14Z)/20:3n6/18:4(6Z,9Z,12Z,15Z)) (PMID 22718631); TG(20:4(5Z,8Z,11Z,14Z)/20:3n6/20:4(8Z,11Z,14Z,17Z)) (PMID 22718631); TG(20:4(5Z,8Z,11Z,14Z)/20:3n6/20:5(5Z,8Z,11Z,14Z,17Z)) (PMID 22718631); TG(20:4(5Z,8Z,11Z,14Z)/20:3n6/22:5(7Z,10Z,13Z,16Z,19Z)) (PMID 22718631); TG(20:4(5Z,8Z,11Z,14Z)/20:3n6/22:6(4Z,7Z,10Z,13Z,16Z,19Z)) (PMID 22718631); TG(20:4(5Z,8Z,11Z,14Z)/20:3n6/O-18:0) (PMID 22718631); TG(20:4(5Z,8Z,11Z,14Z)/20:4(5Z,8Z,11Z,14Z)/20:4(5Z,8Z,11Z,14Z)) (PMID 22718631); TG(20:4(5Z,8Z,11Z,14Z)/20:4(5Z,8Z,11Z,14Z)/22:2(13Z,16Z)) (PMID 22718631); TG(20:4(5Z,8Z,11Z,14Z)/20:4(5Z,8Z,11Z,14Z)/22:4(7Z,10Z,13Z,16Z)) (PMID 22718631); TG(20:4(5Z,8Z,11Z,14Z)/20:4(5Z,8Z,11Z,14Z)/22:5(4Z,7Z,10Z,13Z,16Z)) (PMID 22718631); TG(20:4(5Z,8Z,11Z,14Z)/20:4(5Z,8Z,11Z,14Z)/18:4(6Z,9Z,12Z,15Z)) (PMID 22718631); TG(20:4(5Z,8Z,11Z,14Z)/20:4(5Z,8Z,11Z,14Z)/20:4(8Z,11Z,14Z,17Z)) (PMID 22718631); TG(20:4(5Z,8Z,11Z,14Z)/20:4(5Z,8Z,11Z,14Z)/20:5(5Z,8Z,11Z,14Z,17Z)) (PMID 22718631); TG(20:4(5Z,8Z,11Z,14Z)/20:4(5Z,8Z,11Z,14Z)/22:5(7Z,10Z,13Z,16Z,19Z)) (PMID 22718631); TG(20:4(5Z,8Z,11Z,14Z)/20:4(5Z,8Z,11Z,14Z)/O-18:0) (PMID 22718631); TG(20:4(5Z,8Z,11Z,14Z)/22:2(13Z,16Z)/20:4(5Z,8Z,11Z,14Z)) (PMID 22718631); TG(20:4(5Z,8Z,11Z,14Z)/22:2(13Z,16Z)/22:2(13Z,16Z)) (PMID 22718631); TG(20:4(5Z,8Z,11Z,14Z)/22:2(13Z,16Z)/22:4(7Z,10Z,13Z,16Z)) (PMID 22718631); TG(20:4(5Z,8Z,11Z,14Z)/22:2(13Z,16Z)/22:5(4Z,7Z,10Z,13Z,16Z)) (PMID 22718631); TG(20:4(5Z,8Z,11Z,14Z)/22:2(13Z,16Z)/18:3(9Z,12Z,15Z)) (PMID 22718631); TG(20:4(5Z,8Z,11Z,14Z)/22:2(13Z,16Z)/18:4(6Z,9Z,12Z,15Z)) (PMID 22718631); TG(20:4(5Z,8Z,11Z,14Z)/22:2(13Z,16Z)/20:4(8Z,11Z,14Z,17Z)) (PMID 22718631); TG(20:4(5Z,8Z,11Z,14Z)/22:2(13Z,16Z)/20:5(5Z,8Z,11Z,14Z,17Z)) (PMID 22718631); TG(20:4(5Z,8Z,11Z,14Z)/22:2(13Z,16Z)/22:5(7Z,10Z,13Z,16Z,19Z)) (PMID 22718631); TG(20:4(5Z,8Z,11Z,14Z)/22:2(13Z,16Z)/22:6(4Z,7Z,10Z,13Z,16Z,19Z)) (PMID 22718631); TG(20:4(5Z,8Z,11Z,14Z)/22:2(13Z,16Z)/O-18:0) (PMID 22718631); TG(20:4(5Z,8Z,11Z,14Z)/22:4(7Z,10Z,13Z,16Z)/20:4(5Z,8Z,11Z,14Z)) (PMID 22718631); TG(20:4(5Z,8Z,11Z,14Z)/22:4(7Z,10Z,13Z,16Z)/22:2(13Z,16Z)) (PMID 22718631); TG(20:4(5Z,8Z,11Z,14Z)/22:4(7Z,10Z,13Z,16Z)/22:4(7Z,10Z,13Z,16Z)) (PMID 22718631); TG(20:4(5Z,8Z,11Z,14Z)/22:4(7Z,10Z,13Z,16Z)/22:5(4Z,7Z,10Z,13Z,16Z)) (PMID 22718631); TG(20:4(5Z,8Z,11Z,14Z)/22:4(7Z,10Z,13Z,16Z)/18:3(9Z,12Z,15Z)) (PMID 22718631); TG(20:4(5Z,8Z,11Z,14Z)/22:4(7Z,10Z,13Z,16Z)/18:4(6Z,9Z,12Z,15Z)) (PMID 22718631); TG(20:4(5Z,8Z,11Z,14Z)/22:4(7Z,10Z,13Z,16Z)/20:4(8Z,11Z,14Z,17Z)) (PMID 22718631); TG(20:4(5Z,8Z,11Z,14Z)/22:4(7Z,10Z,13Z,16Z)/20:5(5Z,8Z,11Z,14Z,17Z)) (PMID 22718631); TG(20:4(5Z,8Z,11Z,14Z)/22:4(7Z,10Z,13Z,16Z)/22:5(7Z,10Z,13Z,16Z,19Z)) (PMID 22718631); TG(20:4(5Z,8Z,11Z,14Z)/22:4(7Z,10Z,13Z,16Z)/22:6(4Z,7Z,10Z,13Z,16Z,19Z)) (PMID 22718631); TG(20:4(5Z,8Z,11Z,14Z)/22:4(7Z,10Z,13Z,16Z)/O-18:0) (PMID 22718631); TG(20:4(5Z,8Z,11Z,14Z)/22:5(4Z,7Z,10Z,13Z,16Z)/20:4(5Z,8Z,11Z,14Z)) (PMID 22718631); TG(20:4(5Z,8Z,11Z,14Z)/22:5(4Z,7Z,10Z,13Z,16Z)/22:2(13Z,16Z)) (PMID 22718631); TG(20:4(5Z,8Z,11Z,14Z)/22:5(4Z,7Z,10Z,13Z,16Z)/22:4(7Z,10Z,13Z,16Z)) (PMID 22718631); TG(20:4(5Z,8Z,11Z,14Z)/22:5(4Z,7Z,10Z,13Z,16Z)/22:5(4Z,7Z,10Z,13Z,16Z)) (PMID 22718631); TG(20:4(5Z,8Z,11Z,14Z)/22:5(4Z,7Z,10Z,13Z,16Z)/18:3(9Z,12Z,15Z)) (PMID 22718631); TG(20:4(5Z,8Z,11Z,14Z)/22:5(4Z,7Z,10Z,13Z,16Z)/18:4(6Z,9Z,12Z,15Z)) (PMID 22718631); TG(20:4(5Z,8Z,11Z,14Z)/22:5(4Z,7Z,10Z,13Z,16Z)/20:4(8Z,11Z,14Z,17Z)) (PMID 22718631); TG(20:4(5Z,8Z,11Z,14Z)/22:5(4Z,7Z,10Z,13Z,16Z)/20:5(5Z,8Z,11Z,14Z,17Z)) (PMID 22718631); TG(20:4(5Z,8Z,11Z,14Z)/22:5(4Z,7Z,10Z,13Z,16Z)/22:5(7Z,10Z,13Z,16Z,19Z)) (PMID 22718631); TG(20:4(5Z,8Z,11Z,14Z)/22:5(4Z,7Z,10Z,13Z,16Z)/22:6(4Z,7Z,10Z,13Z,16Z,19Z)) (PMID 22718631); TG(20:4(5Z,8Z,11Z,14Z)/22:5(4Z,7Z,10Z,13Z,16Z)/O-18:0) (PMID 22718631); TG(20:4(5Z,8Z,11Z,14Z)/18:3(9Z,12Z,15Z)/20:4(5Z,8Z,11Z,14Z)) (PMID 22718631); TG(20:4(5Z,8Z,11Z,14Z)/18:3(9Z,12Z,15Z)/22:2(13Z,16Z)) (PMID 22718631); TG(20:4(5Z,8Z,11Z,14Z)/18:3(9Z,12Z,15Z)/22:4(7Z,10Z,13Z,16Z)) (PMID 22718631); TG(20:4(5Z,8Z,11Z,14Z)/18:3(9Z,12Z,15Z)/22:5(4Z,7Z,10Z,13Z,16Z)) (PMID 22718631); TG(20:4(5Z,8Z,11Z,14Z)/18:3(9Z,12Z,15Z)/18:3(9Z,12Z,15Z)) (PMID 22718631); TG(20:4(5Z,8Z,11Z,14Z)/18:3(9Z,12Z,15Z)/18:4(6Z,9Z,12Z,15Z)) (PMID 22718631); TG(20:4(5Z,8Z,11Z,14Z)/18:3(9Z,12Z,15Z)/20:4(8Z,11Z,14Z,17Z)) (PMID 22718631); TG(20:4(5Z,8Z,11Z,14Z)/18:3(9Z,12Z,15Z)/20:5(5Z,8Z,11Z,14Z,17Z)) (PMID 22718631); TG(20:4(5Z,8Z,11Z,14Z)/18:3(9Z,12Z,15Z)/22:5(7Z,10Z,13Z,16Z,19Z)) (PMID 22718631); TG(20:4(5Z,8Z,11Z,14Z)/18:3(9Z,12Z,15Z)/22:6(4Z,7Z,10Z,13Z,16Z,19Z)) (PMID 22718631); TG(20:4(5Z,8Z,11Z,14Z)/18:3(9Z,12Z,15Z)/O-18:0) (PMID 22718631); TG(20:4(5Z,8Z,11Z,14Z)/18:4(6Z,9Z,12Z,15Z)/20:4(5Z,8Z,11Z,14Z)) (PMID 22718631); TG(20:4(5Z,8Z,11Z,14Z)/18:4(6Z,9Z,12Z,15Z)/22:2(13Z,16Z)) (PMID 22718631); TG(20:4(5Z,8Z,11Z,14Z)/18:4(6Z,9Z,12Z,15Z)/22:4(7Z,10Z,13Z,16Z)) (PMID 22718631); TG(20:4(5Z,8Z,11Z,14Z)/18:4(6Z,9Z,12Z,15Z)/22:5(4Z,7Z,10Z,13Z,16Z)) (PMID 22718631); TG(20:4(5Z,8Z,11Z,14Z)/18:4(6Z,9Z,12Z,15Z)/18:3(9Z,12Z,15Z)) (PMID 22718631); TG(20:4(5Z,8Z,11Z,14Z)/18:4(6Z,9Z,12Z,15Z)/18:4(6Z,9Z,12Z,15Z)) (PMID 22718631); TG(20:4(5Z,8Z,11Z,14Z)/18:4(6Z,9Z,12Z,15Z)/20:4(8Z,11Z,14Z,17Z)) (PMID 22718631); TG(20:4(5Z,8Z,11Z,14Z)/18:4(6Z,9Z,12Z,15Z)/20:5(5Z,8Z,11Z,14Z,17Z)) (PMID 22718631); TG(20:4(5Z,8Z,11Z,14Z)/18:4(6Z,9Z,12Z,15Z)/22:5(7Z,10Z,13Z,16Z,19Z)) (PMID 22718631); TG(20:4(5Z,8Z,11Z,14Z)/18:4(6Z,9Z,12Z,15Z)/22:6(4Z,7Z,10Z,13Z,16Z,19Z)) (PMID 22718631); TG(20:4(5Z,8Z,11Z,14Z)/18:4(6Z,9Z,12Z,15Z)/O-18:0) (PMID 22718631); TG(20:4(5Z,8Z,11Z,14Z)/20:4(8Z,11Z,14Z,17Z)/20:4(5Z,8Z,11Z,14Z)) (PMID 22718631); TG(20:4(5Z,8Z,11Z,14Z)/20:4(8Z,11Z,14Z,17Z)/22:2(13Z,16Z)) (PMID 22718631); TG(20:4(5Z,8Z,11Z,14Z)/20:4(8Z,11Z,14Z,17Z)/22:4(7Z,10Z,13Z,16Z)) (PMID 22718631); TG(20:4(5Z,8Z,11Z,14Z)/20:4(8Z,11Z,14Z,17Z)/22:5(4Z,7Z,10Z,13Z,16Z)) (PMID 22718631); TG(20:4(5Z,8Z,11Z,14Z)/20:4(8Z,11Z,14Z,17Z)/18:3(9Z,12Z,15Z)) (PMID 22718631); TG(20:4(5Z,8Z,11Z,14Z)/20:4(8Z,11Z,14Z,17Z)/18:4(6Z,9Z,12Z,15Z)) (PMID 22718631); TG(20:4(5Z,8Z,11Z,14Z)/20:4(8Z,11Z,14Z,17Z)/20:4(8Z,11Z,14Z,17Z)) (PMID 22718631); TG(20:4(5Z,8Z,11Z,14Z)/20:4(8Z,11Z,14Z,17Z)/20:5(5Z,8Z,11Z,14Z,17Z)) (PMID 22718631); TG(20:4(5Z,8Z,11Z,14Z)/20:4(8Z,11Z,14Z,17Z)/22:5(7Z,10Z,13Z,16Z,19Z)) (PMID 22718631); TG(20:4(5Z,8Z,11Z,14Z)/20:4(8Z,11Z,14Z,17Z)/22:6(4Z,7Z,10Z,13Z,16Z,19Z)) (PMID 22718631); TG(20:4(5Z,8Z,11Z,14Z)/20:4(8Z,11Z,14Z,17Z)/O-18:0) (PMID 22718631); TG(20:4(5Z,8Z,11Z,14Z)/20:5(5Z,8Z,11Z,14Z,17Z)/20:4(5Z,8Z,11Z,14Z)) (PMID 22718631); TG(20:4(5Z,8Z,11Z,14Z)/20:5(5Z,8Z,11Z,14Z,17Z)/22:2(13Z,16Z)) (PMID 22718631); TG(20:4(5Z,8Z,11Z,14Z)/20:5(5Z,8Z,11Z,14Z,17Z)/22:4(7Z,10Z,13Z,16Z)) (PMID 22718631); TG(20:4(5Z,8Z,11Z,14Z)/20:5(5Z,8Z,11Z,14Z,17Z)/22:5(4Z,7Z,10Z,13Z,16Z)) (PMID 22718631); TG(20:4(5Z,8Z,11Z,14Z)/20:5(5Z,8Z,11Z,14Z,17Z)/18:3(9Z,12Z,15Z)) (PMID 22718631); TG(20:4(5Z,8Z,11Z,14Z)/20:5(5Z,8Z,11Z,14Z,17Z)/18:4(6Z,9Z,12Z,15Z)) (PMID 22718631); TG(20:4(5Z,8Z,11Z,14Z)/20:5(5Z,8Z,11Z,14Z,17Z)/20:4(8Z,11Z,14Z,17Z)) (PMID 22718631); TG(20:4(5Z,8Z,11Z,14Z)/20:5(5Z,8Z,11Z,14Z,17Z)/20:5(5Z,8Z,11Z,14Z,17Z)) (PMID 22718631); TG(20:4(5Z,8Z,11Z,14Z)/20:5(5Z,8Z,11Z,14Z,17Z)/22:5(7Z,10Z,13Z,16Z,19Z)) (PMID 22718631); TG(20:4(5Z,8Z,11Z,14Z)/20:5(5Z,8Z,11Z,14Z,17Z)/22:6(4Z,7Z,10Z,13Z,16Z,19Z)) (PMID 22718631); TG(20:4(5Z,8Z,11Z,14Z)/20:5(5Z,8Z,11Z,14Z,17Z)/O-18:0) (PMID 22718631); TG(20:4(5Z,8Z,11Z,14Z)/22:5(7Z,10Z,13Z,16Z,19Z)/20:4(5Z,8Z,11Z,14Z)) (PMID 22718631); TG(20:4(5Z,8Z,11Z,14Z)/22:5(7Z,10Z,13Z,16Z,19Z)/22:2(13Z,16Z)) (PMID 22718631); TG(20:4(5Z,8Z,11Z,14Z)/22:5(7Z,10Z,13Z,16Z,19Z)/22:4(7Z,10Z,13Z,16Z)) (PMID 22718631); TG(20:4(5Z,8Z,11Z,14Z)/22:5(7Z,10Z,13Z,16Z,19Z)/22:5(4Z,7Z,10Z,13Z,16Z)) (PMID 22718631); TG(20:4(5Z,8Z,11Z,14Z)/22:5(7Z,10Z,13Z,16Z,19Z)/18:3(9Z,12Z,15Z)) (PMID 22718631); TG(20:4(5Z,8Z,11Z,14Z)/22:5(7Z,10Z,13Z,16Z,19Z)/18:4(6Z,9Z,12Z,15Z)) (PMID 22718631); TG(20:4(5Z,8Z,11Z,14Z)/22:5(7Z,10Z,13Z,16Z,19Z)/20:4(8Z,11Z,14Z,17Z)) (PMID 22718631); TG(20:4(5Z,8Z,11Z,14Z)/22:5(7Z,10Z,13Z,16Z,19Z)/20:5(5Z,8Z,11Z,14Z,17Z)) (PMID 22718631); TG(20:4(5Z,8Z,11Z,14Z)/22:5(7Z,10Z,13Z,16Z,19Z)/22:5(7Z,10Z,13Z,16Z,19Z)) (PMID 22718631); TG(20:4(5Z,8Z,11Z,14Z)/22:5(7Z,10Z,13Z,16Z,19Z)/22:6(4Z,7Z,10Z,13Z,16Z,19Z)) (PMID 22718631); TG(20:4(5Z,8Z,11Z,14Z)/22:5(7Z,10Z,13Z,16Z,19Z)/O-18:0) (PMID 22718631); TG(20:4(5Z,8Z,11Z,14Z)/22:6(4Z,7Z,10Z,13Z,16Z,19Z)/20:4(5Z,8Z,11Z,14Z)) (PMID 22718631); TG(20:4(5Z,8Z,11Z,14Z)/22:6(4Z,7Z,10Z,13Z,16Z,19Z)/22:2(13Z,16Z)) (PMID 22718631); TG(20:4(5Z,8Z,11Z,14Z)/22:6(4Z,7Z,10Z,13Z,16Z,19Z)/22:4(7Z,10Z,13Z,16Z)) (PMID 22718631); TG(20:4(5Z,8Z,11Z,14Z)/22:6(4Z,7Z,10Z,13Z,16Z,19Z)/22:5(4Z,7Z,10Z,13Z,16Z)) (PMID 22718631); TG(20:4(5Z,8Z,11Z,14Z)/22:6(4Z,7Z,10Z,13Z,16Z,19Z)/18:3(9Z,12Z,15Z)) (PMID 22718631); TG(20:4(5Z,8Z,11Z,14Z)/22:6(4Z,7Z,10Z,13Z,16Z,19Z)/18:4(6Z,9Z,12Z,15Z)) (PMID 22718631); TG(20:4(5Z,8Z,11Z,14Z)/22:6(4Z,7Z,10Z,13Z,16Z,19Z)/20:4(8Z,11Z,14Z,17Z)) (PMID 22718631); TG(20:4(5Z,8Z,11Z,14Z)/22:6(4Z,7Z,10Z,13Z,16Z,19Z)/20:5(5Z,8Z,11Z,14Z,17Z)) (PMID 22718631); TG(20:4(5Z,8Z,11Z,14Z)/22:6(4Z,7Z,10Z,13Z,16Z,19Z)/22:5(7Z,10Z,13Z,16Z,19Z)) (PMID 22718631); TG(20:4(5Z,8Z,11Z,14Z)/22:6(4Z,7Z,10Z,13Z,16Z,19Z)/22:6(4Z,7Z,10Z,13Z,16Z,19Z)) (PMID 22718631); TG(20:4(5Z,8Z,11Z,14Z)/22:6(4Z,7Z,10Z,13Z,16Z,19Z)/O-18:0) (PMID 22718631); TG(20:4(5Z,8Z,11Z,14Z)/O-18:0/20:4(5Z,8Z,11Z,14Z)) (PMID 22718631); TG(20:4(5Z,8Z,11Z,14Z)/O-18:0/22:2(13Z,16Z)) (PMID 22718631); TG(20:4(5Z,8Z,11Z,14Z)/O-18:0/22:4(7Z,10Z,13Z,16Z)) (PMID 22718631); TG(20:4(5Z,8Z,11Z,14Z)/O-18:0/22:5(4Z,7Z,10Z,13Z,16Z)) (PMID 22718631); TG(20:4(5Z,8Z,11Z,14Z)/O-18:0/18:3(9Z,12Z,15Z)) (PMID 22718631); TG(20:4(5Z,8Z,11Z,14Z)/O-18:0/18:4(6Z,9Z,12Z,15Z)) (PMID 22718631); TG(20:4(5Z,8Z,11Z,14Z)/O-18:0/20:4(8Z,11Z,14Z,17Z)) (PMID 22718631); TG(20:4(5Z,8Z,11Z,14Z)/O-18:0/20:5(5Z,8Z,11Z,14Z,17Z)) (PMID 22718631); TG(20:4(5Z,8Z,11Z,14Z)/O-18:0/22:5(7Z,10Z,13Z,16Z,19Z)) (PMID 22718631); TG(20:4(5Z,8Z,11Z,14Z)/O-18:0/22:6(4Z,7Z,10Z,13Z,16Z,19Z)) (PMID 22718631); TG(22:2(13Z,16Z)/14:0/22:2(13Z,16Z)) (PMID 22718631); TG(22:2(13Z,16Z)/14:0/22:4(7Z,10Z,13Z,16Z)) (PMID 22718631); TG(22:2(13Z,16Z)/14:0/22:5(4Z,7Z,10Z,13Z,16Z)) (PMID 22718631); TG(22:2(13Z,16Z)/14:0/18:3(9Z,12Z,15Z)) (PMID 22718631); TG(22:2(13Z,16Z)/14:0/18:4(6Z,9Z,12Z,15Z)) (PMID 22718631); TG(22:2(13Z,16Z)/14:0/20:4(8Z,11Z,14Z,17Z)) (PMID 22718631); TG(22:2(13Z,16Z)/14:0/20:5(5Z,8Z,11Z,14Z,17Z)) (PMID 22718631); TG(22:2(13Z,16Z)/14:0/22:5(7Z,10Z,13Z,16Z,19Z)) (PMID 22718631); TG(22:2(13Z,16Z)/14:0/22:6(4Z,7Z,10Z,13Z,16Z,19Z)) (PMID 22718631); TG(22:2(13Z,16Z)/14:0/O-18:0) (PMID 22718631); TG(22:2(13Z,16Z)/15:0/22:2(13Z,16Z)) (PMID 22718631); TG(22:2(13Z,16Z)/15:0/22:4(7Z,10Z,13Z,16Z)) (PMID 22718631); TG(22:2(13Z,16Z)/15:0/22:5(4Z,7Z,10Z,13Z,16Z)) (PMID 22718631); TG(22:2(13Z,16Z)/15:0/18:3(9Z,12Z,15Z)) (PMID 22718631); TG(22:2(13Z,16Z)/15:0/18:4(6Z,9Z,12Z,15Z)) (PMID 22718631); TG(22:2(13Z,16Z)/15:0/20:4(8Z,11Z,14Z,17Z)) (PMID 22718631); TG(22:2(13Z,16Z)/15:0/20:5(5Z,8Z,11Z,14Z,17Z)) (PMID 22718631); TG(22:2(13Z,16Z)/15:0/22:5(7Z,10Z,13Z,16Z,19Z)) (PMID 22718631); TG(22:2(13Z,16Z)/15:0/22:6(4Z,7Z,10Z,13Z,16Z,19Z)) (PMID 22718631)